A KEGG organism pathway
Organism: Rhodococcus sp. DK17 (Prokaryotes > Bacteria > Actinomycetota > Rhodococcus)
Derived from the reference map by orthology, which does not show that the pathway is active here.
Only part of this genome's gene assignments is listed here.

Reaction sequence 1:
1. 3-Methyl-2-oxobutanoic acid + Acetyl-CoA => alpha-Isopropylmalate. alpha-Isopropylmalate + CoA <=> Acetyl-CoA + 3-Methyl-2-oxobutanoic acid + H2O (R01213, EC 2.3.3.13). Catalysed by 2-isopropylmalate synthase: leuA (PST05_21555).
2. alpha-Isopropylmalate => (2R,3S)-3-Isopropylmalate. alpha-Isopropylmalate <=> 2-Isopropylmaleate + H2O (R03968, EC 4.2.1.33). Catalysed by 3-isopropylmalate/(R)-2-methylmalate dehydratase small subunit: leuD (PST05_03715), leuD (PST05_33165). Then: (2R,3S)-3-Isopropylmalate <=> 2-Isopropylmaleate + H2O (R04001, EC 4.2.1.33). Catalysed by 3-isopropylmalate/(R)-2-methylmalate dehydratase small subunit: leuD.
3. (2R,3S)-3-Isopropylmalate => 4-Methyl-2-oxopentanoate. (2R,3S)-3-Isopropylmalate + NAD+ <=> (2S)-2-Isopropyl-3-oxosuccinate + NADH + H+ (R04426, EC 1.1.1.85). Catalysed by 3-isopropylmalate dehydrogenase: PST05_33115. Then: 4-Methyl-2-oxopentanoate + CO2 <=> (2S)-2-Isopropyl-3-oxosuccinate (R01652). Non-enzymatic.

Further reactions:
- Pyruvate => (S)-2-Acetolactate. (S)-2-Acetolactate + CO2 <=> 2 Pyruvate (R00226, EC 2.2.1.6). Catalysed by acetolactate synthase I/III small subunit: ilvN (PST05_33100).
- (S)-2-Acetolactate <=> 3-Hydroxy-3-methyl-2-oxobutanoic acid (R05071, EC 1.1.1.86). Catalysed by ketol-acid reductoisomerase: ilvC (PST05_33105).
- 3-Hydroxy-3-methyl-2-oxobutanoic acid => (R)-2,3-Dihydroxy-3-methylbutanoate. (R)-2,3-Dihydroxy-3-methylbutanoate + NADP+ <=> 3-Hydroxy-3-methyl-2-oxobutanoic acid + NADPH + H+ (R04440, EC 1.1.1.86). Catalysed by ketol-acid reductoisomerase: ilvC.
- 2-Oxobutanoate => (S)-2-Aceto-2-hydroxybutanoate. Pyruvate + 2-Oxobutanoate <=> (S)-2-Aceto-2-hydroxybutanoate + CO2 (R08648, EC 2.2.1.6). Catalysed by acetolactate synthase I/III small subunit: ilvN.
- (S)-2-Aceto-2-hydroxybutanoate <=> (R)-3-Hydroxy-3-methyl-2-oxopentanoate (R05069, EC 1.1.1.86). Catalysed by ketol-acid reductoisomerase: ilvC.
- (R)-3-Hydroxy-3-methyl-2-oxopentanoate => (R)-2,3-Dihydroxy-3-methylpentanoate. (R)-2,3-Dihydroxy-3-methylpentanoate + NADP+ <=> (R)-3-Hydroxy-3-methyl-2-oxopentanoate + NADPH + H+ (R05068, EC 1.1.1.86). Catalysed by ketol-acid reductoisomerase: ilvC.
- N-Acetyl-L-glutamate => N-Acetyl-L-glutamate 5-phosphate. ATP + N-Acetyl-L-glutamate <=> ADP + N-Acetyl-L-glutamate 5-phosphate (R02649, EC 2.7.2.8). Catalysed by acetylglutamate kinase: argB (PST05_04930).
- N-Acetyl-L-glutamate 5-phosphate => N-Acetyl-L-glutamate 5-semialdehyde. N-Acetyl-L-glutamate 5-semialdehyde + Orthophosphate + NADP+ <=> N-Acetyl-L-glutamate 5-phosphate + NADPH + H+ (R03443, EC 1.2.1.38). Catalysed by N-acetyl-gamma-glutamyl-phosphate reductase: argC (PST05_04940).
- (R)-2-Methylmalate => 2-Methylmaleate. (R)-2-Methylmalate <=> 2-Methylmaleate + H2O (R03896, EC 4.2.1.35). Catalysed by 3-isopropylmalate/(R)-2-methylmalate dehydratase small subunit: leuD.
- 2-Methylmaleate => D-erythro-3-Methylmalate. 2-Methylmaleate + H2O <=> D-erythro-3-Methylmalate (R03898, EC 4.2.1.35). Catalysed by 3-isopropylmalate/(R)-2-methylmalate dehydratase small subunit: leuD.
- D-erythro-3-Methylmalate => 2-Oxobutanoate. 2-Oxobutanoate + CO2 + NADH + H+ <=> D-erythro-3-Methylmalate + NAD+ (R00994, EC 1.1.1.85). Catalysed by 3-isopropylmalate dehydrogenase: PST05_33115.
- Oxaloacetate + Acetyl-CoA => Citrate. Citrate + CoA <=> Acetyl-CoA + H2O + Oxaloacetate (R00351, EC 2.3.3.1). Catalysed by citrate synthase: PST05_25485.
- L-Aspartate 4-semialdehyde => L-2,4-Diaminobutanoate. L-Glutamate + L-Aspartate 4-semialdehyde <=> 2-Oxoglutarate + L-2,4-Diaminobutanoate (R06977, EC 2.6.1.76). Catalysed by diaminobutyrate-2-oxoglutarate transaminase: ectB (PST05_06700).
- 2-Oxoglutarate => Succinyl-CoA. 2-Oxoglutarate + CoA + NAD+ <=> Succinyl-CoA + CO2 + NADH + H+ (R08549, EC 1.2.1.105). Catalysed by dihydrolipoyl dehydrogenase: lpdA (PST05_10895), lpdA (PST05_15145), lpdA (PST05_16995), lpdA (PST05_17285), lpdA (PST05_26915).
- 2-Oxoadipate => Glutaryl-CoA. 2-Oxoadipate + CoA + NAD+ <=> Glutaryl-CoA + CO2 + NADH + H+ (R01933, EC 1.2.1.-). Catalysed by dihydrolipoyl dehydrogenase: lpdA.
- Pyruvate => Acetyl-CoA. Pyruvate + CoA + NAD+ <=> Acetyl-CoA + CO2 + NADH + H+ (R00209, EC 1.2.1.104). Catalysed by pyruvate dehydrogenase E1 component: PST05_16930; dihydrolipoyl dehydrogenase: lpdA; pyruvate dehydrogenase E2 component (dihydrolipoyllysine-residue acetyltransferase): sucB (PST05_05920).
- 3-Methyl-2-oxobutanoic acid => 2-Methylpropanoyl-CoA. 3-Methyl-2-oxobutanoic acid + CoA + NAD+ <=> 2-Methylpropanoyl-CoA + CO2 + NADH + H+ (R01210, EC 1.2.1.25). Catalysed by 2-oxoisovalerate dehydrogenase E1 component subunit alpha: pdhA (PST05_08055), pdhA (PST05_17010); dihydrolipoyl dehydrogenase: lpdA.
- (S)-3-Methyl-2-oxopentanoic acid => (S)-2-Methylbutanoyl-CoA. (S)-3-Methyl-2-oxopentanoic acid + CoA + NAD+ <=> (S)-2-Methylbutanoyl-CoA + CO2 + NADH + H+ (R03171, EC 1.2.1.25). Catalysed by 2-oxoisovalerate dehydrogenase E1 component subunit alpha: pdhA; dihydrolipoyl dehydrogenase: lpdA.
- alpha-Isopropylmalate => (2R,3S)-3-Isopropylmalate. (2R,3S)-3-Isopropylmalate <=> alpha-Isopropylmalate (R10170, EC 4.2.1.33). Catalysed by 3-isopropylmalate/(R)-2-methylmalate dehydratase small subunit: leuD.
- (2R,3S)-3-Isopropylmalate => 4-Methyl-2-oxopentanoate. (2R,3S)-3-Isopropylmalate + NAD+ <=> 4-Methyl-2-oxopentanoate + CO2 + NADH + H+ (R10052, EC 1.1.1.85). Catalysed by 3-isopropylmalate dehydrogenase: PST05_33115.
- 4-Methyl-2-oxopentanoate => 3-Methylbutanoyl-CoA. 4-Methyl-2-oxopentanoate + CoA + NAD+ <=> 3-Methylbutanoyl-CoA + CO2 + NADH + H+ (R01651, EC 1.2.1.25). Catalysed by 2-oxoisovalerate dehydrogenase E1 component subunit alpha: pdhA; dihydrolipoyl dehydrogenase: lpdA.

Name of this pathway: 2-Oxocarboxylic acid metabolism - Rhodococcus sp. DK17
KEGG pathway rhdk01210
Class: Pathway map

2-Oxocarboxylic acids, also called 2-oxo acids and alpha-keto acids, are the most elementary set of metabolites that includes pyruvate (2-oxopropanoate), 2-oxobutanoate, oxaloacetate (2-oxosuccinate) and 2-oxoglutarate. This diagram illustrates the architecture of chain extension and modification reaction modules for 2-oxocarboxylic acids. The chain extension module RM001 is a tricarboxylic pathway where acetyl-CoA derived carbon is used to extend the chain length by one. The chain modification modules RM002 (including RM032) and RM033, together with a reductive amination step (RC00006 or RC00036), generate basic and branched-chain amino acids, respectively. The modification module RM030 is used in the biosynthesis of glucosinolates, a class of plant secondary metabolites, for conversion to oxime followed by addition of thio-glucose moiety. Furthermore, the chain extension from 2-oxoadipate to 2-oxosuberate is followed by coenzyme B biosynthesis in methonogenic archaea.

Modules complete in this genome:
- Ectoine biosynthesis, aspartate => ectoine (M00033)
- Citrate cycle, first carbon oxidation, oxaloacetate => 2-oxoglutarate (M00010)
- Citrate cycle, second carbon oxidation, 2-oxoglutarate => oxaloacetate (M00011)
- Leucine biosynthesis, 2-oxoisovalerate => 2-oxoisocaproate (M00432)
- Pyruvate oxidation, pyruvate => acetyl-CoA (M00307)
